552398.0 (lanl/friendlyNets): Ubiquinone and other terpenoid-quinone biosynthesis
Organism: Ruminococcaceae bacterium D16
11 reactions and 7 genes.
The model file names no subsystems; reactions are grouped by the subsystem or pathway that their identifiers have in BiGG, VMH, KEGG or MetaCyc, so a group may be only a fragment of its pathway.

reaction | equation | compartment | EC | gene rule | PMID
rxn00527_c0: L-Tyrosine:2-oxoglutarate aminotransferase | 2-Oxoglutarate + L-Tyrosine ⇌ L-Glutamate + p-hydroxyphenylpyruvate | cytosol | 2.6.1.1, 2.6.1.5, 2.6.1.57 | EGJ45461.1 or EGJ46186.1 or EGJ45461.1 or EGJ45676.1 or EGJ47875.2 or EGJ46546.1 or EGJ46638.2 or EGJ47327.1 or EGJ45461.1 | -
rxn00966_c0: chorismate pyruvate-lyase (4-hydroxybenzoate-forming) | Chorismate → 4-Hydroxybenzoate + Pyruvate | cytosol | 4.1.3.40 | - | -
rxn03893_c0: all-trans-octaprenyl-diphosphate:4-hydroxybenzoate 3-octaprenyltransferase | 4-Hydroxybenzoate + Farnesylfarnesylgeraniol → 3-Octaprenyl-4-hydroxybenzoate + PPi + H+ | cytosol | 2.5.1.-, 2.5.1.39 | - | -
rxn01258_c0: Chorismate hydroxymutase | Chorismate → Isochorismate | cytosol | 5.4.4.2, 5.4.99.6 | - | -
rxn11702_c0: 2-succinyl-5-enolpyruvyl-6-hydroxy-3-cyclohexene-1-carboxylate synthase | Isochorismate + 2-Oxoglutarate + H+ → CO2 + 2-Succinyl-5-enolpyruvyl-6-hydroxy-3-cyclohexene-1-carboxylate | cytosol | 2.2.1.9 | - | -
rxn11703_c0: 2-succinyl-6-hydroxy-2,4-cyclohexadiene-1-carboxylate synthase | 2-Succinyl-5-enolpyruvyl-6-hydroxy-3-cyclohexene-1-carboxylate → SHCHC + Pyruvate | cytosol | 4.2.99.20 | - | -
rxn02832_c0: (1R,6R)-6-hydroxy-2-succinylcyclohexa-2,4-diene-1-carboxylate hydrolyase (2-succinylbenzoate-forming) | SHCHC → H2O + Succinylbenzoate | cytosol | 4.2.1.113 | - | -
rxn02831_c0: O-Succinylbenzoate:CoA ligase (AMP-forming) | Succinylbenzoate + ATP + CoA → PPi + AMP + H+ + Succinylbenzoyl-CoA | cytosol | 6.2.1.26 | - | -
rxn03396_c0: rxn03396 | 2-Octaprenyl-6-methoxyphenol + NADPH + O2 → H2O + NADP + H+ + 2-Octaprenyl-6-methoxy-1,4-benzoquinone | cytosol | 1.14.13.- | - | -
rxn03397_c0 | 2-Octaprenyl-6-methoxy-1,4-benzoquinone + S-Adenosyl-L-methionine → 2-Octaprenyl-3-methyl-6-methoxy-1,4-benzoquinone + S-Adenosyl-homocysteine + H+ | cytosol | 2.1.1.201 | - | -
rxn04139_c0: 2-Octaprenyl-3-methyl-6-methoxy-1,4-benzoquinone ,NADPH2:oxygen oxidoreductase | O2 + NADPH + H+ + 2-Octaprenyl-3-methyl-6-methoxy-1,4-benzoquinone → 2-Octaprenyl-3-methyl-5-hydroxy-6-methoxy-1,4-benzoquinone + H2O + NADP | cytosol | 1.14.13.- | - | -

Genes: EGJ45461.1, EGJ46186.1, EGJ45676.1, EGJ47875.2, EGJ46546.1, EGJ46638.2, EGJ47327.1